L_lactis_3A (DriesClose/Validation-PaRMMoSaHN): 2-oxoisovalerate decarboxylation to isobutanoyl-CoA
Organism: an organism or community that the file does not name
21 reactions and 5 genes.

1. pyruvate:NAD+ 2-oxidoreductase (CoA-acetylating) (rxn00154_c0), EC 1.8.1.4, 1.6.4.3
   Pyruvate + NAD + CoA -> CO2 + NADH + Acetyl-CoA  (cytosol)
   Genes: (EABAIN_00235 and EABAIN_00240) or EABAIN_00225 or EABAIN_00230 or EABAIN_11385

2. glycine synthase (rxn00908_c0), EC 1.8.1.4, 1.6.4.3
   NAD + Glycine + Tetrahydrofolate -> CO2 + NADH + NH3 + 5-10-Methylenetetrahydrofolate  (cytosol)
   Genes: EABAIN_00225 or EABAIN_11385

3. Dihydrolipoamide:NAD+ oxidoreductase (rxn01241_c0), EC 1.8.1.4, 1.6.4.3
   NAD + Dihydrolipoamide <-> H+ + NADH + Lipoamide  (cytosol)
   Genes: EABAIN_00225 or EABAIN_11385

4. 3-methyl-2-oxobutanoate:[dihydrolipoyllysine-residue (2-methylpropanoyl)transferase] lipoyllysine 2-oxidoreductase (decarboxylating, acceptor-2-methylpropanoylating) (rxn01244_c0), EC 1.2.4.4, 1.2.4.3
   H+ + 3-Methyl-2-oxobutanoate + Lipoamide -> CO2 + S-(2-Methylpropionyl)-dihydrolipoamide  (cytosol)
   Genes: EABAIN_00235 and EABAIN_00240

5. 2-methylpropanoyl-CoA:enzyme N6-(dihydrolipoyl)lysine S-(2-methylpropanoyl)transferase (rxn01925_c0), EC 2.3.1.168
   Isobutyryl-CoA + Dihydrolipoamide <-> CoA + S-(2-Methylpropionyl)-dihydrolipoamide  (cytosol)
   Genes: EABAIN_00230

6. rxn07431 (rxn07431_c0), EC 1.2.4.4, 1.2.4.3
   Lipoamide + 2-Methyl-1-hydroxypropyl-TPP <-> TPP + S-(2-Methylpropionyl)-dihydrolipoamide  (cytosol)
   Genes: EABAIN_00235 and EABAIN_00240

7. rxn07430 (rxn07430_c0), EC 1.2.4.4, 1.2.4.3
   H+ + TPP + 3-Methyl-2-oxobutanoate -> CO2 + 2-Methyl-1-hydroxypropyl-TPP  (cytosol)
   Genes: EABAIN_00235 and EABAIN_00240

8. rxn07432 (rxn07432_c0), EC 1.2.4.4, 1.2.4.3
   H+ + TPP + 4MOP -> CO2 + 3-Methyl-1-hydroxybutyl-TPP  (cytosol)
   Genes: EABAIN_00235 and EABAIN_00240

9. rxn07433 (rxn07433_c0), EC 1.2.4.4, 1.2.4.3
   Lipoamide + 3-Methyl-1-hydroxybutyl-TPP <-> TPP + S-(3-Methylbutanoyl)-dihydrolipoamide-E  (cytosol)
   Genes: EABAIN_00235 and EABAIN_00240

10. rxn07434 (rxn07434_c0), EC 1.2.4.4, 1.2.4.3
   H+ + TPP + 3MOP -> CO2 + 2-Methyl-1-hydroxybutyl-TPP  (cytosol)
   Genes: EABAIN_00235 and EABAIN_00240

11. rxn07435 (rxn07435_c0), EC 1.2.4.4, 1.2.4.3
   Lipoamide + 2-Methyl-1-hydroxybutyl-TPP <-> TPP + S-(2-Methylbutanoyl)-dihydrolipoamide-E  (cytosol)
   Genes: EABAIN_00235 and EABAIN_00240

12. (S)-2-methylbutanoyl-CoA:enzyme N6-(dihydrolipoyl)lysine S-(2-methylbutanoyl)transferase (rxn06335_c0), EC 2.3.1.168
   Dihydrolipoamide + 2-Methylbutyryl-CoA <-> CoA + S-(2-Methylbutanoyl)-dihydrolipoamide-E  (cytosol)
   Genes: EABAIN_00230

13. 3-methylbutanoyl-CoA:enzyme N6-(dihydrolipoyl)lysine S-(3-methylbutanoyl)transferase (rxn06586_c0), EC 2.3.1.168
   Isovaleryl-CoA + Dihydrolipoamide <-> CoA + S-(3-Methylbutanoyl)-dihydrolipoamide-E  (cytosol)
   Genes: EABAIN_00230

14. 4-methyl-2-oxopentanoate:[dihydrolipoyllysine-residue (2-methylpropanoyl)transferase] lipoyllysine 2-oxidoreductase (decarboxylating, acceptor-2-methylpropanoylating) (rxn06031_c0), EC 1.2.4.4, 1.2.4.3
   H+ + 4MOP + Lipoamide -> CO2 + S-(3-Methylbutanoyl)-dihydrolipoamide-E  (cytosol)
   Genes: EABAIN_00235 and EABAIN_00240

15. (S)-3-Methyl-2-oxopentanoate:[dihydrolipoyllysine-residue (2-methylpropanoyl)transferase] lipoyllysine 2-oxidoreductase (decarboxylating, acceptor-2-methylpropanoylating) (rxn06621_c0), EC 1.2.4.4, 1.2.4.3
   H+ + Lipoamide + 3MOP -> CO2 + S-(2-Methylbutanoyl)-dihydrolipoamide-E  (cytosol)
   Genes: EABAIN_00235 and EABAIN_00240

16. 2-oxoadipate dehydrogenase complex (rxn01418_c0), EC 1.8.1.4, 1.6.4.3
   H+ + NAD + CoA + 2-Oxoadipate -> CO2 + NADH + Glutaryl-CoA  (cytosol)
   Genes: EABAIN_00225 or EABAIN_00230 or EABAIN_11385

17. branched chain alpha-keto acid dehydrogenase E2 subunit (din3) (rxn02271_c0), EC 2.3.1.168
   Dihydrolipoamide + 2-Methylbutyryl-CoA <-> CoA + S-(2-Methylbutanoyl)-dihydrolipoamide  (cytosol)
   Genes: EABAIN_00230

18. branched chain alpha-keto acid dehydrogenase E2 subunit (din3) (rxn02867_c0), EC 2.3.1.168
   Isovaleryl-CoA + Dihydrolipoamide <-> CoA + S-(3-Methylbutanoyl)-dihydrolipoamide  (cytosol)
   Genes: EABAIN_00230

19. dihydrolipoylprotein:NAD+ oxidoreductase (rxn06493_c0), EC 1.8.1.4, 1.6.4.3
   NAD + Dihydrolipolprotein <-> H+ + NADH + Lipoylprotein  (cytosol)
   Genes: EABAIN_00225 or EABAIN_11385

20. 2-Oxoglutarate dehydrogenase complex (rxn08094_c0), EC 1.8.1.4, 1.6.4.3
   NAD + 2-Oxoglutarate + CoA -> CO2 + NADH + Succinyl-CoA  (cytosol)
   Genes: EABAIN_00225 or EABAIN_00230 or EABAIN_11385

21. enzyme N6-(dihydrolipoyl)lysine:NAD+ oxidoreductase (rxn15694_c0), EC 1.8.1.4, 1.6.4.3
   NAD + Dihydrolipoamide-E <-> H+ + NADH + Enzyme N6-(lipoyl)lysine  (cytosol)
   Genes: EABAIN_00225 or EABAIN_11385

Genes: EABAIN_00235, EABAIN_00240, EABAIN_00225, EABAIN_00230, EABAIN_11385